One subsystem of SRR9222194.asm1 (Gibbons-Lab/2021_microbiome_course_data), a genome-scale metabolic model of an organism or community that the file does not name: 6 reactions and 3 genes.
The model file names no subsystems; reactions are grouped by the subsystem or pathway that their identifiers have in BiGG, VMH, KEGG or MetaCyc, so a group may be only a fragment of its pathway.

- Farnesyl diphosphate + 7 Isopentenyl diphosphate -> (E,E,E,E,E,E,E,Z,Z) Decaprenyl diphosphate + 7 Diphosphate in the cytosol. DCPDPS, no gene assigned.
- (E,E,E,E,E,E,E,Z,Z) Decaprenyl diphosphate + Isopentenyl diphosphate + H+ -> Diphosphate + Undecaprenyl diphosphate in the cytosol. UDPDPS2, encoded by k141_375_47.
- Farnesyl diphosphate + 7 Isopentenyl diphosphate -> All trans Decaprenyl diphosphate + 7 Diphosphate in the cytosol. Decaprenyl synthase (EC 2.5.1.91), encoded by k141_375_47 or k141_462_102.
- All trans Decaprenyl diphosphate + Isopentenyl diphosphate + H+ -> Diphosphate + Undecaprenyl diphosphate in the cytosol. Undecaprenyl-diphosphate synthase, encoded by k141_375_47.
- Geranylgeranyl diphosphate + 7 Isopentenyl diphosphate + H+ -> 7 Diphosphate + Undecaprenyl diphosphate in the cytosol. IPDPUDCT, encoded by k141_375_47.
- 2-C-methyl-D-erythritol 2,4-cyclodiphosphate + H+ -> 1-hydroxy-2-methyl-2-(E)-butenyl 4-diphosphate + H2O in the cytosol. 2C-methyl-D-erythritol 2,4 cyclodiphosphate dehydratase, encoded by k141_822_92.

Subsystem: Polyprenyl Metabolism